One subsystem of Path2Models BMID000000141939, a genome-scale metabolic model of Actinosynnema mirum (strain ATCC 29888 / DSM 43827 / NBRC 14064 / IMRU 3971): 4 reactions and 6 genes.
The model assigns no subsystems; reactions are grouped by the KEGG pathway of their KEGG reaction, so a group may be only a fragment of its pathway. Arrows are two-way because the pipeline did not curate directions.

- 15(S)-HPETE(1-) + 2 glutathione <=> glutathione disulfide(2-) + H2O + 15(S)-HETE(1-) in the intracellular. Glutathione: 15-HPETE oxidoreductase (EC 1.11.1.9), encoded by Amir_6245. KEGG R07035.
- 2 glutathione + 5(S)-HPTE <=> glutathione disulfide(2-) + H2O + 5-hydroxy-6E,8Z,11Z,14Z-icosatetraenoate in the intracellular. Glutathione: 5-HPETE oxidoreductase (EC 1.11.1.9), encoded by Amir_6245. KEGG R07034.
- H(+) + an L-amino acid + leukotriene C4 <=> 5-L-glutamyl amino acid + leukotriene D4 in the intracellular. (5-Glutamyl)-peptide:amino-acid 5-glutamyltransferase (EC 2.3.2.2), encoded by Amir_0049 or Amir_5232 or MetaCyc_GH7R_52_MONOMER or MetaCyc_GH7R_5290_MONOMER. KEGG R03867.
- H2O + leukotriene D4 <=> leukotriene E4(1-) + glycine in the intracellular. R05055 (EC 2.3.2.-, 2.3.2.2, 3.4.13.19, 3.4.14.6), encoded by MetaCyc_GH7R_1590_MONOMER. KEGG R05055.

Subsystem: Arachidonic acid metabolism